O-glycan degradation in Lactobacillus casei W56
Subsystem of AGORA2 Lactobacillus casei W56, a genome-scale metabolic model of Lactobacillus casei W56, version 2.01. It holds 5 reactions and 5 genes.
Reactions are grouped by the subsystem they have in other AGORA2 strains.

reaction | equation | compartment | EC | gene rule | PMID
GD1BS: GD1b synthase | CMP-N-acetyl-beta-neuraminate(2-) + ganglioside GM1 <=> CMP + GD1b + H+ | cytoplasm | - | BN194_RS09075 | -
GD2S: GD2 synthase | N-Acetyl-D-galactosaminyl-1,4-beta-N-acetylneuraminyl-2,3-alpha-D- galactosyl-1,4-beta-D-glucosylceramide + CMP-N-acetyl-beta-neuraminate(2-) <=> CMP + GD2 + H+ | cytoplasm | - | BN194_RS09075 | -
GQ1S: GQ1 synthase | CMP-N-acetyl-beta-neuraminate(2-) + GT1a <=> CMP + GQ1 + H+ | cytoplasm | - | BN194_RS09075 | -
GT1BS: GT1b synthase | CMP-N-acetyl-beta-neuraminate(2-) + N-acetylneuraminosyl-D-galactosyl-N-acetyl-D-galactosaminyl-(N-acetylneuraminosyl)-D-galactosyl-D-glucosylceramide dianion <=> CMP + GT1b + H+ | cytoplasm | - | BN194_RS09075 | -
NEU23: Sialidase, Cytosol (Neu2) | GT1b + H2O => N-acetylneuraminate + GD1b | cytoplasm | - | BN194_RS02555 or BN194_RS13890 or BN194_RS03770 or WP_003593085.1 | -

Genes: BN194_RS09075, BN194_RS02555, BN194_RS13890, BN194_RS03770, WP_003593085.1